Cardiolipin Biosynthesis CL(15:0/17:0/i-17:0/21:0) (SMP0205054)

Organism: Homo sapiens
Category: Metabolite Pathway / Metabolic

Summary:
Cardiolipin (CL) is an important component of the inner mitochondrial membrane where it constitutes about 20% of the total lipid composition. It is essential for the optimal function of numerous enzymes that are involved in mitochondrial energy metabolism (Wikipedia). Cardiolipin biosynthesis occurs mainly in the mitochondria, but there also exists an alternative synthesis route for CDP-diacylglycerol that takes place in the endoplasmic reticulum. This second route may supplement this pathway. All membrane-localized enzymes are coloured dark green in the image. First, dihydroxyacetone phosphate (or glycerone phosphate) from glycolysis is used by the cytosolic enzyme glycerol-3-phosphate dehydrogenase [NAD(+)] to synthesize sn-glycerol 3-phosphate. Second, the mitochondrial outer membrane enzyme glycerol-3-phosphate acyltransferase esterifies an acyl-group to the sn-1 position of sn-glycerol 3-phosphate to form 1-acyl-sn-glycerol 3-phosphate (lysophosphatidic acid or LPA). Third, the enzyme 1-acyl-sn-glycerol-3-phosphate acyltransferase converts LPA into phosphatidic acid (PA or 1,2-diacyl-sn-glycerol 3-phosphate) by esterifying an acyl-group to the sn-2 position of the glycerol backbone. PA is then transferred to the inner mitochondrial membrane to continue cardiolipin synthesis. Fourth, magnesium-dependent phosphatidate cytidylyltransferase catalyzes the conversion of PA into CDP-diacylglycerol. Fifth, CDP-diacylglycerol--glycerol-3-phosphate 3-phosphatidyltransferase synthesizes phosphatidylglycerophosphate (PGP). Sixth, phosphatidylglycerophosphatase and protein-tyrosine phosphatase dephosphorylates PGP to form phosphatidylglycerol (PG). Last, cardiolipin synthase catalyzes the synthesis of cardiolipin by transferring a phosphatidyl group from a second CDP-diacylglycerol to PG. It requires a divalent metal cation cofactor.

References:
PMID 16678169, PMID 21173190, PMID 22409430, PMID 16460752, PMID 24549054, PMID 7772607, PMID 14702039, PMID 17974005